Path2Models BMID000000141010: Lipoic acid metabolism
Organism: Chlamydophila pneumoniae J138
4 reactions and 4 genes.
The model assigns no subsystems; reactions are grouped by the KEGG pathway of their KEGG reaction, so a group may be only a fragment of its pathway. Arrows are two-way because the pipeline did not curate directions.

1. octanoyl-[acp]:sulfur sulfurtransferase, EC 2.8.1.8
   2 5'-deoxyadenosine + 2 L-methionine zwitterion + Lipoyl-[acp] <-> 2 S-adenosyl-L-methionine + 2 a sulfur acceptor + octanoyl-[acyl-carrier protein]  (intracellular)
   Genes: CPj0832

2. protein N6-(octanoyl)lysine:sulfur sulfurtransferase, EC 2.8.1.8
   2 5'-deoxyadenosine + 2 L-methionine zwitterion + a [lipoyl-carrier protein] N6-lipoyl-L-lysine <-> 2 S-adenosyl-L-methionine + Protein N6-(octanoyl)lysine + 2 a sulfur acceptor  (intracellular)
   Genes: CPj0832

3. R07771, EC 2.7.7.63
   AMP + a [lipoyl-carrier protein] N6-lipoyl-L-lysine <-> lipoyl-AMP(1-) + apoprotein  (intracellular)
   Genes: CPj0436 or CPj0618

4. ATP:lipoate adenylyltransferase, EC 2.7.7.63
   H(+) + lipoate + ATP <-> diphosphate(3-) + lipoyl-AMP(1-)  (intracellular)
   Genes: CPj0436 or CPj0618 or MetaCyc_GH8N_634_MONOMER

Genes: CPj0832, CPj0436, CPj0618, MetaCyc_GH8N_634_MONOMER